EMBL GEMs Sporobacter termitidis DSM 10068: Nitrogen metabolism
Organism: Sporobacter termitidis DSM 10068
8 reactions and 5 genes.
The model file names no subsystems; reactions are grouped by the subsystem or pathway that their identifiers have in BiGG, VMH, KEGG or MetaCyc, so a group may be only a fragment of its pathway.

1. Agmatine deaminase (AGMDA), EC 3.5.3.12
   Agmatine + H2O -> H+ + Ammonium + N-Carbamoylputrescine  (cytosol)
   Genes: WP_073076210.1

2. N-carbamoylputrescine amidohydrolase (CBPAH)
   2 H+ + 2 H2O + N-Carbamoylputrescine -> Bicarbonate + Ammonium + Putrescine  (cytosol)

3. Allantoinase (ALLTN), EC 3.5.2.5
   Allantoin + H2O -> Allantoate + H+  (cytosol)
   Genes: WP_073077800.1 or WP_073079651.1

4. NADH:flavorubredoxin oxidoreductase (NHFRBO), EC 1.7.1.14
   H+ + NADH + 2 Nitric oxide -> H2O + Nitrous oxide + NAD+  (cytosol)
   Genes: WP_073078505.1 and WP_073082737.1

5. Nitrous oxide reductase (nadh) (N2OR), EC 1.7.99.6
   H+ + Nitrous oxide + NADH -> H2O + NAD+ + Nitrogen  (cytosol)

6. Nitrate reductase (Ubiquinol-8) (NO3R1bpp)
   Ubiquinol-8 [cytosol] + Nitrate [periplasm] -> Ubiquinone-8 [cytosol] + H2O [periplasm] + Nitrite [periplasm]

7. Nitrite Reductase (Ubiquinole-8, periplasm) (NTRIR3pp)
   3 Ubiquinol-8 [cytosol] + 2 H+ [periplasm] + Nitrite [periplasm] -> 3 Ubiquinone-8 [cytosol] + 2 H2O [periplasm] + Ammonium [periplasm]

8. Ureidoglycolate hydrolase (UGLYCH), EC 3.5.3.19
   2 H+ + H2O + (-)-Ureidoglycolate -> CO2 + Glyoxylate + 2 Ammonium  (cytosol)